De Novo Triacylglycerol Biosynthesis TG(8:0/18:0/a-15:0) (SMP0106462, PW107503)

Organism: Rattus norvegicus
Category: Metabolic

Summary
A triglyceride (TG, triacylglycerol, TAG, or triacylglyceride) is an ester derived from glycerol and three fatty acids. Triglycerides are the main constituents of body fat in humans and other animals, as well as vegetable fat. They are also present in the blood to enable the bidirectional transference of adipose fat and blood glucose from the liver, and are a major component of human skin oils (Wikipedia). De novo biosynthesis of triglycerides is also known as the phosphatidic acid pathway, and it is mainly associated with the liver and adipose tissue. All membrane-localized enzymes are coloured dark green in the image. First, dihydroxyacetone phosphate (or glycerone phosphate) from glycolysis is used by the cytosolic enzyme glycerol-3-phosphate dehydrogenase [NAD(+)] to synthesize sn-glycerol 3-phosphate. Second, the mitochondrial outer membrane enzyme glycerol-3-phosphate acyltransferase esterifies an acyl-group to the sn-1 position of sn-glycerol 3-phosphate to form 1-acyl-sn-glycerol 3-phosphate (lysophosphatidic acid or LPA). The next three steps are localized to the endoplasmic reticulum membrane. The enzyme 1-acyl-sn-glycerol-3-phosphate acyltransferase converts LPA into phosphatidic acid (1,2-diacyl-sn-glycerol 3-phosphate) by esterifying an acyl-group to the sn-2 position of the glycerol backbone. Next, magnesium-dependent phosphatidate phosphatase catalyzes the conversion of phosphatidic acid into diacylglycerol. Last, the enzyme diacylglycerol O-acyltransferase synthesizes triacylglycerol from diacylglycerol and a fatty acyl-CoA.

Steps
1. NADH + Dihydroxyacetone phosphate + Hydrogen Ion => NAD + Glycerol 3-phosphate; catalysed by Glycerol-3-phosphate dehydrogenase [NAD(+)], cytoplasmic (Gpd1l)
2. Octanoyl-CoA + Glycerol 3-phosphate => Coenzyme A + LPA(8:0/0:0); catalysed by Glycerol-3-phosphate acyltransferase 2, mitochondrial (Gpat2)
3. Transport: LPA(8:0/0:0) [Mitochondrial Outer Membrane] => LPA(8:0/0:0) [Endoplasmic Reticulum Membrane]
4. LPA(8:0/0:0) + Stearoyl-CoA => Coenzyme A + PA(8:0/18:0); catalysed by 1-acylglycerol-3-phosphate O-acyltransferase 1
5. Water + PA(8:0/18:0) => DG(8:0/18:0/0:0) + Phosphate; catalysed by Lipin 2
6. Anteisopentadecanoyl-CoA + DG(8:0/18:0/0:0) => Coenzyme A + TG(8:0/18:0/a-15:0); catalysed by Diacylglycerol O-acyltransferase (Dgat1)

Linked pathways
Glycolysis via Dihydroxyacetone phosphate

Proteins
Glycerol-3-phosphate dehydrogenase [NAD(+)] (Gpd1l, D3ZAP9); Glycerol-3-phosphate acyltransferase 2, mitochondrial (Gpat2, D3ZI76); 1-acylglycerol-3-phosphate O-acyltransferase 1; Lipin 2; Diacylglycerol O-acyltransferase 1 (Dgat1, Q9ERM3)

Metabolites
Anteisopentadecanoyl-CoA; Coenzyme A; DG(8:0/18:0/0:0); Dihydroxyacetone phosphate; Glycerol 3-phosphate; Hydrogen Ion; LPA(8:0/0:0); NAD; NADH; Octanoyl-CoA; PA(8:0/18:0); Phosphate; Stearoyl-CoA; TG(8:0/18:0/a-15:0); Water